A KEGG organism pathway
Organism: Escherichia coli O104:H4 2009EL-2071 (EAEC) (Prokaryotes > Bacteria > Enterobacteria > Escherichia) (part 1 of 2)
Derived from the reference map by orthology, which does not show that the pathway is active here.

Reaction sequence 1:
Step 1: L-Glutamate => L-Glutamyl-tRNA(Glu). tRNA(Glu) + L-Glutamate + ATP <=> L-Glutamyl-tRNA(Glu) + Diphosphate + AMP (R05578, EC 6.1.1.17). Catalysed by glutamyl-tRNA synthetase: gltX (O3O_18260).
Step 2: L-Glutamyl-tRNA(Glu) => (S)-4-Amino-5-oxopentanoate. L-Glutamyl-tRNA(Glu) + NADPH + H+ <=> (S)-4-Amino-5-oxopentanoate + tRNA(Glu) + NADP+ (R04109, EC 1.2.1.70). Catalysed by glutamyl-tRNA reductase: hemA (O3O_11015).
Step 3: (S)-4-Amino-5-oxopentanoate => 5-Aminolevulinate. 5-Aminolevulinate <=> (S)-4-Amino-5-oxopentanoate (R02272, EC 5.4.3.8). Catalysed by glutamate-1-semialdehyde 2,1-aminomutase: O3O_04590.
Step 4: 5-Aminolevulinate => Porphobilinogen. 2 5-Aminolevulinate <=> Porphobilinogen + 2 H2O (R00036, EC 4.2.1.24). Catalysed by porphobilinogen synthase: O3O_05650.
Step 5: Porphobilinogen => Hydroxymethylbilane. 4 Porphobilinogen + H2O <=> Hydroxymethylbilane + 4 Ammonia (R00084, EC 2.5.1.61). Catalysed by hydroxymethylbilane synthase: hemC (O3O_00485).
Step 6: Hydroxymethylbilane => Uroporphyrinogen III. Hydroxymethylbilane <=> Uroporphyrinogen III + H2O (R03165, EC 4.2.1.75). Catalysed by uroporphyrinogen-III synthase: hemD (O3O_00480).
Step 7: Uroporphyrinogen III => Coproporphyrinogen III. Uroporphyrinogen III <=> Coproporphyrinogen III + 4 CO2 (R03197, EC 4.1.1.37). Catalysed by uroporphyrinogen decarboxylase: hemE (O3O_01475).
Step 8: Coproporphyrinogen III => Protoporphyrinogen IX. Coproporphyrinogen III + Oxygen <=> Protoporphyrinogen IX + 2 CO2 + 2 H2O (R03220, EC 1.3.3.3). Catalysed by coproporphyrinogen III oxidase: O3O_18425. Alternatively: Coproporphyrinogen III + 2 S-Adenosyl-L-methionine <=> Protoporphyrinogen IX + 2 CO2 + 2 L-Methionine + 2 5'-Deoxyadenosine (R06895, EC 1.3.98.3). Catalysed by oxygen-independent coproporphyrinogen III oxidase: O3O_00785.
Step 9: Protoporphyrinogen IX => Protoporphyrin. Protoporphyrinogen IX + 3 Quinone <=> Protoporphyrin + 3 Hydroquinone (R09489, EC 1.3.5.3). Catalysed by menaquinone-dependent protoporphyrinogen oxidase: hemG (O3O_00720).
Step 10: Protoporphyrin => Heme. Protoporphyrin + Fe2+ <=> Heme + 2 H+ (R00310, EC 4.98.1.1). Catalysed by protoporphyrin/coproporphyrin ferrochelatase: hemH (O3O_06180).

Reaction sequence 2:
Step 1: Malonyl-[acyl-carrier protein] => Malonyl-[acp] methyl ester. S-Adenosyl-L-methionine + Malonyl-[acyl-carrier protein] <=> S-Adenosyl-L-homocysteine + Malonyl-[acp] methyl ester (R09543, EC 2.1.1.197). Catalysed by malonyl-CoA O-methyltransferase: O3O_07810.
Step 2: Malonyl-[acp] methyl ester => 3-Ketoglutaryl-[acp] methyl ester. Malonyl-[acp] methyl ester + Malonyl-[acyl-carrier protein] <=> 3-Ketoglutaryl-[acp] methyl ester + CO2 + Acyl-carrier protein (R10115, EC 2.3.1.179, 2.3.1.41). Catalysed by 3-oxoacyl-[acyl-carrier-protein] synthase I: O3O_17755; 3-oxoacyl-[acyl-carrier-protein] synthase II: O3O_10215.
Step 3: 3-Ketoglutaryl-[acp] methyl ester => 3-Hydroxyglutaryl-[acp] methyl ester. 3-Ketoglutaryl-[acp] methyl ester + NADPH + H+ <=> 3-Hydroxyglutaryl-[acp] methyl ester + NADP+ (R10116, EC 1.1.1.100). Catalysed by 3-oxoacyl-[acyl-carrier protein] reductase: fabG (O3O_10205).
Step 4: 3-Hydroxyglutaryl-[acp] methyl ester => Enoylglutaryl-[acp] methyl ester. 3-Hydroxyglutaryl-[acp] methyl ester <=> Enoylglutaryl-[acp] methyl ester + H2O (R10117, EC 4.2.1.59). Catalysed by 3-hydroxyacyl-[acyl-carrier-protein] dehydratase: fabZ (O3O_04710).
Step 5: Enoylglutaryl-[acp] methyl ester => Glutaryl-[acp] methyl ester. Enoylglutaryl-[acp] methyl ester + NADPH + H+ <=> Glutaryl-[acp] methyl ester + NADP+ (R10118, EC 1.3.1.10). Catalysed by enoyl-[acyl-carrier protein] reductase I: O3O_11740.
Step 6: Glutaryl-[acp] methyl ester => 3-Ketopimeloyl-[acp] methyl ester. Glutaryl-[acp] methyl ester + Malonyl-[acyl-carrier protein] <=> 3-Ketopimeloyl-[acp] methyl ester + CO2 + Acyl-carrier protein (R10119, EC 2.3.1.179, 2.3.1.41). Catalysed by 3-oxoacyl-[acyl-carrier-protein] synthase I: O3O_17755; 3-oxoacyl-[acyl-carrier-protein] synthase II: O3O_10215.
Step 7: 3-Ketopimeloyl-[acp] methyl ester => 3-Hydroxypimeloyl-[acp] methyl ester. 3-Ketopimeloyl-[acp] methyl ester + NADPH + H+ <=> 3-Hydroxypimeloyl-[acp] methyl ester + NADP+ (R10120, EC 1.1.1.100). Catalysed by 3-oxoacyl-[acyl-carrier protein] reductase: fabG.
Step 8: 3-Hydroxypimeloyl-[acp] methyl ester => Enoylpimeloyl-[acp] methyl ester. 3-Hydroxypimeloyl-[acp] methyl ester <=> Enoylpimeloyl-[acp] methyl ester + H2O (R10121, EC 4.2.1.59). Catalysed by 3-hydroxyacyl-[acyl-carrier-protein] dehydratase: fabZ.
Step 9: Enoylpimeloyl-[acp] methyl ester => Pimeloyl-[acyl-carrier protein] methyl ester. Enoylpimeloyl-[acp] methyl ester + NADPH + H+ <=> Pimeloyl-[acyl-carrier protein] methyl ester + NADP+ (R10122, EC 1.3.1.10). Catalysed by enoyl-[acyl-carrier protein] reductase I: O3O_11740.
Step 10: Pimeloyl-[acyl-carrier protein] methyl ester => Pimeloyl-[acyl-carrier protein]. Pimeloyl-[acyl-carrier protein] methyl ester + H2O <=> Pimeloyl-[acyl-carrier protein] + Methanol (R09725, EC 3.1.1.85). Catalysed by pimeloyl-[acyl-carrier protein] methyl ester esterase: O3O_23650.

Reaction sequence 3:
Step 1: GTP => 2,5-Diamino-6-(5-phospho-D-ribosylamino)pyrimidin-4(3H)-one. GTP + 4 H2O <=> Formate + 2,5-Diamino-6-(5-phospho-D-ribosylamino)pyrimidin-4(3H)-one + 2 Orthophosphate (R00425, EC 3.5.4.25). Catalysed by GTP cyclohydrolase II: ribA (O3O_11675).
Step 2: 2,5-Diamino-6-(5-phospho-D-ribosylamino)pyrimidin-4(3H)-one => 5-Amino-6-(5'-phosphoribosylamino)uracil. 2,5-Diamino-6-(5-phospho-D-ribosylamino)pyrimidin-4(3H)-one + H2O <=> 5-Amino-6-(5'-phosphoribosylamino)uracil + Ammonia (R03459, EC 3.5.4.26). Catalysed by diaminohydroxyphosphoribosylaminopyrimidine deaminase / 5-amino-6-(5-phosphoribosylamino)uracil reductase: ribD (O3O_05860).
Step 3: 5-Amino-6-(5'-phosphoribosylamino)uracil => 5-Amino-6-(5'-phospho-D-ribitylamino)uracil. 5-Amino-6-(5'-phospho-D-ribitylamino)uracil + NADP+ <=> 5-Amino-6-(5'-phosphoribosylamino)uracil + NADPH + H+ (R03458, EC 1.1.1.193). Catalysed by diaminohydroxyphosphoribosylaminopyrimidine deaminase / 5-amino-6-(5-phosphoribosylamino)uracil reductase: ribD.
Step 4: 5-Amino-6-(5'-phospho-D-ribitylamino)uracil => 5-Amino-6-(1-D-ribitylamino)uracil. 5-Amino-6-(5'-phospho-D-ribitylamino)uracil + H2O <=> 5-Amino-6-(1-D-ribitylamino)uracil + Orthophosphate (R07280, EC 3.1.3.104). Catalysed by FMN hydrolase / 5-amino-6-(5-phospho-D-ribitylamino)uracil phosphatase: O3O_08165; FMN hydrolase / 5-amino-6-(5-phospho-D-ribitylamino)uracil phosphatase: O3O_00535.
Step 5: New starting compound: D-Ribulose 5-phosphate => L-3,4-Dihydroxybutan-2-one 4-phosphate. D-Ribulose 5-phosphate <=> L-3,4-Dihydroxybutan-2-one 4-phosphate + Formate (R07281, EC 4.1.99.12). Catalysed by 3,4-dihydroxy 2-butanone 4-phosphate synthase: ribB (O3O_21905).
Step 6: 5-Amino-6-(1-D-ribitylamino)uracil + L-3,4-Dihydroxybutan-2-one 4-phosphate => 6,7-Dimethyl-8-(D-ribityl)lumazine. 5-Amino-6-(1-D-ribitylamino)uracil + L-3,4-Dihydroxybutan-2-one 4-phosphate <=> 6,7-Dimethyl-8-(D-ribityl)lumazine + 2 H2O + Orthophosphate (R04457, EC 2.5.1.78). Catalysed by 6,7-dimethyl-8-ribityllumazine synthase: ribH (O3O_05865).
Step 7: 6,7-Dimethyl-8-(D-ribityl)lumazine => Riboflavin. 2 6,7-Dimethyl-8-(D-ribityl)lumazine <=> Riboflavin + 5-Amino-6-(1-D-ribitylamino)uracil (R00066, EC 2.5.1.9). Catalysed by riboflavin synthase: O3O_13720.
Step 8: Riboflavin => FMN. ATP + Riboflavin <=> ADP + FMN (R00549, EC 2.7.1.26). Catalysed by riboflavin kinase / FMN adenylyltransferase: O3O_03960.
Step 9: FMN => FAD. ATP + FMN <=> Diphosphate + FAD (R00161, EC 2.7.7.2). Catalysed by riboflavin kinase / FMN adenylyltransferase: O3O_03960.

Reaction sequence 4:
Step 1: Chorismate <=> Isochorismate (R01717, EC 5.4.4.2). Catalysed by menaquinone-specific isochorismate synthase: O3O_17475.
Step 2: Isochorismate => 2-Succinyl-5-enolpyruvyl-6-hydroxy-3-cyclohexene-1-carboxylate. Isochorismate + 2-Oxoglutarate <=> 2-Succinyl-5-enolpyruvyl-6-hydroxy-3-cyclohexene-1-carboxylate + CO2 (R08165, EC 2.2.1.9). Catalysed by 2-succinyl-5-enolpyruvyl-6-hydroxy-3-cyclohexene-1-carboxylate synthase: O3O_17470.
Step 3: 2-Succinyl-5-enolpyruvyl-6-hydroxy-3-cyclohexene-1-carboxylate => (1R,6R)-6-Hydroxy-2-succinylcyclohexa-2,4-diene-1-carboxylate. 2-Succinyl-5-enolpyruvyl-6-hydroxy-3-cyclohexene-1-carboxylate <=> (1R,6R)-6-Hydroxy-2-succinylcyclohexa-2,4-diene-1-carboxylate + Pyruvate (R08166, EC 4.2.99.20). Catalysed by 2-succinyl-6-hydroxy-2,4-cyclohexadiene-1-carboxylate synthase: O3O_17465.
Step 4: (1R,6R)-6-Hydroxy-2-succinylcyclohexa-2,4-diene-1-carboxylate => 2-Succinylbenzoate. 2-Succinylbenzoate + H2O <=> (1R,6R)-6-Hydroxy-2-succinylcyclohexa-2,4-diene-1-carboxylate (R04031, EC 4.2.1.113). Catalysed by o-succinylbenzoate synthase: O3O_17455.
Step 5: 2-Succinylbenzoate => 2-Succinylbenzoyl-CoA. ATP + 2-Succinylbenzoate + CoA <=> AMP + Diphosphate + 2-Succinylbenzoyl-CoA (R04030, EC 6.2.1.26). Catalysed by o-succinylbenzoate---CoA ligase: O3O_17450.
Step 6: 2-Succinylbenzoyl-CoA => 1,4-Dihydroxy-2-naphthoyl-CoA. 2-Succinylbenzoyl-CoA <=> 1,4-Dihydroxy-2-naphthoyl-CoA + H2O (R07263, EC 4.1.3.36). Catalysed by naphthoate synthase: O3O_17460.
Step 7: 1,4-Dihydroxy-2-naphthoyl-CoA => 1,4-Dihydroxy-2-naphthoate. 1,4-Dihydroxy-2-naphthoyl-CoA + H2O <=> 1,4-Dihydroxy-2-naphthoate + CoA (R07262, EC 3.1.2.28). Catalysed by 1,4-dihydroxy-2-naphthoyl-CoA hydrolase: O3O_13830.
Step 8: 1,4-Dihydroxy-2-naphthoate + all-trans-Polyprenyl diphosphate => Demethylmenaquinol. all-trans-Polyprenyl diphosphate + 1,4-Dihydroxy-2-naphthoate <=> Demethylmenaquinol + Diphosphate + CO2 (R10757, EC 2.5.1.74). Catalysed by 1,4-dihydroxy-2-naphthoate polyprenyltransferase: O3O_01125.
Step 9: Demethylmenaquinol => Menaquinol. Demethylmenaquinol + S-Adenosyl-L-methionine <=> Menaquinol + S-Adenosyl-L-homocysteine (R09736, EC 2.1.1.163). Catalysed by demethylmenaquinone methyltransferase / 2-methoxy-6-polyprenyl-1,4-benzoquinol methylase: ubiE (O3O_00645).

Reaction sequence 5:
Step 1: Chorismate <=> 4-Hydroxybenzoate. 4-Hydroxybenzoate + Pyruvate <=> Chorismate (R01302, EC 4.1.3.40). Catalysed by chorismate lyase: ubiC (O3O_01695).
Step 2: 4-Hydroxybenzoate + all-trans-Polyprenyl diphosphate => 4-Hydroxy-3-polyprenylbenzoate. all-trans-Polyprenyl diphosphate + 4-Hydroxybenzoate <=> 4-Hydroxy-3-polyprenylbenzoate + Diphosphate (R05000, EC 2.5.1.39). Catalysed by 4-hydroxybenzoate polyprenyltransferase: ubiA (O3O_01700).
Step 3: 4-Hydroxy-3-polyprenylbenzoate => 2-Polyprenylphenol. 2-Polyprenylphenol + CO2 <=> 4-Hydroxy-3-polyprenylbenzoate (R04985, EC 4.1.1.98). Catalysed by 4-hydroxy-3-polyprenylbenzoate decarboxylase: O3O_00685; flavin prenyltransferase: O3O_17695, O3O_19810.
Step 4: 2-Polyprenylphenol => 2-Polyprenyl-6-hydroxyphenol. 2-Polyprenylphenol + NADPH + H+ + Oxygen <=> 2-Polyprenyl-6-hydroxyphenol + NADP+ + H2O (R08768, EC 1.14.13.240). Catalysed by 2-polyprenylphenol 6-hydroxylase: O3O_20715.
Step 5: 2-Polyprenyl-6-hydroxyphenol => 2-Polyprenyl-6-methoxyphenol. 2-Polyprenyl-6-hydroxyphenol + S-Adenosyl-L-methionine <=> 2-Polyprenyl-6-methoxyphenol + S-Adenosyl-L-homocysteine (R08769, EC 2.1.1.222). Catalysed by 2-polyprenyl-6-hydroxyphenyl methylase / 3-demethylubiquinone-9 3-methyltransferase: O3O_17315.
Step 6: 2-Polyprenyl-6-methoxyphenol => 2-Methoxy-6-all-trans-polyprenyl-1,4-benzoquinol. 2-Polyprenyl-6-methoxyphenol + Oxygen <=> 2-Methoxy-6-all-trans-polyprenyl-1,4-benzoquinol + H2O (R12658, EC 1.14.13.-). Catalysed by 2-octaprenyl-6-methoxyphenol hydroxylase: O3O_20720.
Step 7: 2-Methoxy-6-all-trans-polyprenyl-1,4-benzoquinol => 5-Methoxy-2-methyl-3-(all-trans-polyprenyl)benzene-1,4-diol. S-Adenosyl-L-methionine + 2-Methoxy-6-all-trans-polyprenyl-1,4-benzoquinol <=> S-Adenosyl-L-homocysteine + 5-Methoxy-2-methyl-3-(all-trans-polyprenyl)benzene-1,4-diol (R09737, EC 2.1.1.201). Catalysed by demethylmenaquinone methyltransferase / 2-methoxy-6-polyprenyl-1,4-benzoquinol methylase: ubiE.
Step 8: 5-Methoxy-2-methyl-3-(all-trans-polyprenyl)benzene-1,4-diol => 3-Demethylubiquinol. 5-Methoxy-2-methyl-3-(all-trans-polyprenyl)benzene-1,4-diol + Reduced acceptor + Oxygen <=> 3-Demethylubiquinol + Acceptor + H2O (R12067, EC 1.14.99.60). Catalysed by 3-demethoxyubiquinol 3-hydroxylase: ubiF (O3O_07020).
Step 9: 3-Demethylubiquinol => Ubiquinol. S-Adenosyl-L-methionine + 3-Demethylubiquinol <=> S-Adenosyl-L-homocysteine + Ubiquinol (R12657, EC 2.1.1.64). Catalysed by 2-polyprenyl-6-hydroxyphenyl methylase / 3-demethylubiquinone-9 3-methyltransferase: O3O_17315.

Reaction sequence 6 (genes listed for only part of it):
Step 1: GTP => Formamidopyrimidine nucleoside triphosphate. GTP + H2O <=> Formamidopyrimidine nucleoside triphosphate (R00428, EC 3.5.4.16). Catalysed by GTP cyclohydrolase IA: folE (O3O_16955).
Step 2: Formamidopyrimidine nucleoside triphosphate => 2,5-Diaminopyrimidine nucleoside triphosphate. Formamidopyrimidine nucleoside triphosphate + H2O <=> 2,5-Diaminopyrimidine nucleoside triphosphate + Formate (R05046, EC 3.5.4.16). Catalysed by GTP cyclohydrolase IA: folE.
Step 3: 2,5-Diaminopyrimidine nucleoside triphosphate <=> 2,5-Diamino-6-(5'-triphosphoryl-3',4'-trihydroxy-2'-oxopentyl)-amino-4-oxopyrimidine (R05048, EC 3.5.4.16). Catalysed by GTP cyclohydrolase IA: folE.
Step 4: 2,5-Diamino-6-(5'-triphosphoryl-3',4'-trihydroxy-2'-oxopentyl)-amino-4-oxopyrimidine => 7,8-Dihydroneopterin 3'-triphosphate. 7,8-Dihydroneopterin 3'-triphosphate + H2O <=> 2,5-Diamino-6-(5'-triphosphoryl-3',4'-trihydroxy-2'-oxopentyl)-amino-4-oxopyrimidine (R04639, EC 3.5.4.16). Catalysed by GTP cyclohydrolase IA: folE.
Step 5: 7,8-Dihydroneopterin 3'-triphosphate => Dihydroneopterin phosphate. 7,8-Dihydroneopterin 3'-triphosphate + H2O <=> Dihydroneopterin phosphate + Diphosphate (R04638, EC 3.6.1.67). Catalysed by dihydroneopterin triphosphate diphosphatase: nudB (O3O_15020).
Step 6: Dihydroneopterin phosphate => 7,8-Dihydroneopterin. Reaction R04621. No gene is listed for this step.
* Alternative to steps 5-6: 7,8-Dihydroneopterin 3'-triphosphate => 7,8-Dihydroneopterin. 7,8-Dihydroneopterin 3'-triphosphate + 3 H2O <=> 7,8-Dihydroneopterin + 3 Orthophosphate (R04620, EC 3.1.3.1). Catalysed by alkaline phosphatase: O3O_05700.
Step 7: 7,8-Dihydroneopterin => 6-(Hydroxymethyl)-7,8-dihydropterin. 7,8-Dihydroneopterin <=> Glycolaldehyde + 6-(Hydroxymethyl)-7,8-dihydropterin (R03504, EC 4.1.2.25). Catalysed by 7,8-dihydroneopterin aldolase/epimerase/oxygenase: folB (O3O_21985).
Step 8: 6-(Hydroxymethyl)-7,8-dihydropterin => 6-Hydroxymethyl-7,8-dihydropterin diphosphate. ATP + 6-(Hydroxymethyl)-7,8-dihydropterin <=> AMP + 6-Hydroxymethyl-7,8-dihydropterin diphosphate (R03503, EC 2.7.6.3). Catalysed by 2-amino-4-hydroxy-6-hydroxymethyldihydropteridine diphosphokinase: O3O_04530.
Step 9: From the product of step 7: 6-(Hydroxymethyl)-7,8-dihydropterin => Dihydropteroate. 6-(Hydroxymethyl)-7,8-dihydropterin + 4-Aminobenzoate <=> Dihydropteroate + H2O (R03066, EC 2.5.1.15). Catalysed by dihydropteroate synthase: folP (O3O_22590).
Step 10: From the product of step 8: 6-Hydroxymethyl-7,8-dihydropterin diphosphate => Dihydropteroate. 6-Hydroxymethyl-7,8-dihydropterin diphosphate + 4-Aminobenzoate <=> Diphosphate + Dihydropteroate (R03067, EC 2.5.1.15). Catalysed by dihydropteroate synthase: folP.
Step 11: Dihydropteroate => Dihydrofolate. ATP + Dihydropteroate + L-Glutamate <=> ADP + Orthophosphate + Dihydrofolate (R02237, EC 6.3.2.12, 6.3.2.17). Catalysed by dihydrofolate synthase / folylpolyglutamate synthase: O3O_17715.
Step 12: Dihydrofolate <=> Tetrahydrofolate. Tetrahydrofolate + NAD+ <=> Dihydrofolate + NADH + H+ (R00936, EC 1.5.1.3). Catalysed by dihydrofolate reductase: folA (O3O_04080). Alternatively: Tetrahydrofolate + NADP+ <=> Dihydrofolate + NADPH + H+ (R00939, EC 1.5.1.3). Catalysed by dihydrofolate reductase: folA.

Reaction sequence 7 (genes listed for only part of it):
Step 1: Sulfur-carrier protein => Adenylyl-[sulfur-carrier protein]. Sulfur-carrier protein + ATP <=> Adenylyl-[sulfur-carrier protein] + Diphosphate (R07459, EC 2.7.7.73). Catalysed by sulfur carrier protein ThiS adenylyltransferase: O3O_01450.
Step 2: Adenylyl-[sulfur-carrier protein] => Thiocarboxy-[sulfur-carrier protein]. [Enzyme]-S-sulfanylcysteine + Adenylyl-[sulfur-carrier protein] + Reduced acceptor <=> AMP + Thiocarboxy-[sulfur-carrier protein] + [Enzyme]-cysteine + Acceptor (R07461, EC 2.8.1.4). Catalysed by tRNA uracil 4-sulfurtransferase: O3O_05905.
Step 3: New starting compound: L-Tyrosine => Iminoglycine. L-Tyrosine + S-Adenosyl-L-methionine + Reduced acceptor <=> Iminoglycine + 4-Cresol + 5'-Deoxyadenosine + L-Methionine + Acceptor (R10246, EC 4.1.99.19). Catalysed by 2-iminoacetate synthase: thiH (O3O_01435).
Step 4: 1-Deoxy-D-xylulose 5-phosphate + Iminoglycine + Thiocarboxy-[sulfur-carrier protein] => 2-[(2R,5Z)-2-Carboxy-4-methylthiazol-5(2H)-ylidene]ethyl phosphate. 1-Deoxy-D-xylulose 5-phosphate + Iminoglycine + Thiocarboxy-[sulfur-carrier protein] <=> 2-[(2R,5Z)-2-Carboxy-4-methylthiazol-5(2H)-ylidene]ethyl phosphate + Sulfur-carrier protein + 2 H2O (R10247, EC 2.8.1.10). Catalysed by thiazole synthase: thiG (O3O_01440).
Step 5: 2-[(2R,5Z)-2-Carboxy-4-methylthiazol-5(2H)-ylidene]ethyl phosphate => 2-(2-Carboxy-4-methylthiazol-5-yl)ethyl phosphate. Reaction R09977. No gene is listed for this step.
Step 6: New starting compound: Aminoimidazole ribotide => 4-Amino-2-methyl-5-(phosphooxymethyl)pyrimidine. Aminoimidazole ribotide + S-Adenosyl-L-methionine <=> 4-Amino-2-methyl-5-(phosphooxymethyl)pyrimidine + 5'-Deoxyadenosine + L-Methionine + Formate + CO (R03472, EC 4.1.99.17). Catalysed by phosphomethylpyrimidine synthase: O3O_01460.
Step 7: 4-Amino-2-methyl-5-(phosphooxymethyl)pyrimidine => 4-Amino-5-hydroxymethyl-2-methylpyrimidine diphosphate. ATP + 4-Amino-2-methyl-5-(phosphooxymethyl)pyrimidine <=> ADP + 4-Amino-5-hydroxymethyl-2-methylpyrimidine diphosphate (R04509, EC 2.7.4.7). Catalysed by hydroxymethylpyrimidine/phosphomethylpyrimidine kinase: O3O_16690.
Step 8: 4-Amino-5-hydroxymethyl-2-methylpyrimidine diphosphate + 2-(2-Carboxy-4-methylthiazol-5-yl)ethyl phosphate => Thiamin monophosphate. 4-Amino-5-hydroxymethyl-2-methylpyrimidine diphosphate + 2-(2-Carboxy-4-methylthiazol-5-yl)ethyl phosphate <=> Thiamin monophosphate + Diphosphate + CO2 (R10712, EC 2.5.1.3). Catalysed by thiamine-phosphate pyrophosphorylase: O3O_01455.
Step 9: Thiamin monophosphate => Thiamin diphosphate. ATP + Thiamin monophosphate <=> ADP + Thiamin diphosphate (R00617, EC 2.7.4.16). Catalysed by thiamine-monophosphate kinase: O3O_05875.

Reaction sequence 8:
Step 1: L-Glutamyl-tRNA(Glu) => (S)-4-Amino-5-oxopentanoate. Reaction R04109 (hemA), as in step 2 of reaction sequence 1.
Step 2: (S)-4-Amino-5-oxopentanoate => 5-Aminolevulinate. Reaction R02272 (O3O_04590), as in step 3 of reaction sequence 1.
Step 3: 5-Aminolevulinate => Porphobilinogen. Reaction R00036 (O3O_05650), as in step 4 of reaction sequence 1.
Step 4: Porphobilinogen => Hydroxymethylbilane. Reaction R00084 (hemC), as in step 5 of reaction sequence 1.
Step 5: Hydroxymethylbilane => Uroporphyrinogen III. Reaction R03165 (hemD), as in step 6 of reaction sequence 1.
Step 6: Uroporphyrinogen III => Precorrin 2. 2 S-Adenosyl-L-methionine + Uroporphyrinogen III <=> 2 S-Adenosyl-L-homocysteine + Precorrin 2 (R03194, EC 2.1.1.107). Catalysed by uroporphyrin-III C-methyltransferase / precorrin-2 dehydrogenase / sirohydrochlorin ferrochelatase: cysG (O3O_23425); uroporphyrin-III C-methyltransferase: O3O_00475.
Step 7: Precorrin 2 => Sirohydrochlorin. Precorrin 2 + NAD+ <=> Sirohydrochlorin + NADH + H+ (R03947, EC 1.3.1.76). Catalysed by uroporphyrin-III C-methyltransferase / precorrin-2 dehydrogenase / sirohydrochlorin ferrochelatase: cysG.
Step 8: Sirohydrochlorin => Siroheme. Siroheme + 2 H+ <=> Fe2+ + Sirohydrochlorin (R02864, EC 4.99.1.4). Catalysed by uroporphyrin-III C-methyltransferase / precorrin-2 dehydrogenase / sirohydrochlorin ferrochelatase: cysG.

Reaction sequence 9:
Step 1: Chorismate <=> 4-Hydroxybenzoate. Reaction R01302 (ubiC), as in step 1 of reaction sequence 5.
Step 2: 4-Hydroxybenzoate + all-trans-Polyprenyl diphosphate => 4-Hydroxy-3-polyprenylbenzoate. Reaction R05000 (ubiA), as in step 2 of reaction sequence 5.
Step 3: 4-Hydroxy-3-polyprenylbenzoate => 2-Polyprenylphenol. Reaction R04985 (O3O_00685, O3O_17695, O3O_19810), as in step 3 of reaction sequence 5.
Step 4: 2-Polyprenylphenol => 2-Polyprenyl-6-hydroxyphenol. 2-Polyprenylphenol + Prephenate + Acceptor <=> 2-Polyprenyl-6-hydroxyphenol + Phenylpyruvate + CO2 + Reduced acceptor (R13439, EC 1.97.1.15). Catalysed by 2-(all-trans-polyprenyl)phenol 6-hydroxylase (prephenate) UbiU: O3O_22505; 2-(all-trans-polyprenyl)phenol 6-hydroxylase (prephenate) UbiV: O3O_22510.
Step 5: 2-Polyprenyl-6-hydroxyphenol => 2-Polyprenyl-6-methoxyphenol. Reaction R08769 (O3O_17315), as in step 5 of reaction sequence 5.
Step 6: 2-Polyprenyl-6-methoxyphenol => 2-Methoxy-6-all-trans-polyprenyl-1,4-benzoquinol. 2-Polyprenyl-6-methoxyphenol + Prephenate + Acceptor <=> 2-Methoxy-6-all-trans-polyprenyl-1,4-benzoquinol + Phenylpyruvate + CO2 + Reduced acceptor (R13440, EC 1.97.1.15). Catalysed by 2-(all-trans-polyprenyl)phenol 6-hydroxylase (prephenate) UbiU: O3O_22505; 2-(all-trans-polyprenyl)phenol 6-hydroxylase (prephenate) UbiV: O3O_22510.
Step 7: 2-Methoxy-6-all-trans-polyprenyl-1,4-benzoquinol => 5-Methoxy-2-methyl-3-(all-trans-polyprenyl)benzene-1,4-diol. Reaction R09737 (ubiE), as in step 7 of reaction sequence 5.
Step 8: 5-Methoxy-2-methyl-3-(all-trans-polyprenyl)benzene-1,4-diol => 3-Demethylubiquinol. 5-Methoxy-2-methyl-3-(all-trans-polyprenyl)benzene-1,4-diol + Prephenate + Acceptor <=> 3-Demethylubiquinol + Phenylpyruvate + CO2 + Reduced acceptor (R13441, EC 1.97.1.15). Catalysed by 2-(all-trans-polyprenyl)phenol 6-hydroxylase (prephenate) UbiU: O3O_22505; 2-(all-trans-polyprenyl)phenol 6-hydroxylase (prephenate) UbiV: O3O_22510.
Step 9: 3-Demethylubiquinol => Ubiquinol. Reaction R12657 (O3O_17315), as in step 9 of reaction sequence 5.

Reaction sequence 10:
Step 1: D-Erythrose 4-phosphate <=> 4-Phospho-D-erythronate. D-Erythrose 4-phosphate + NAD+ + H2O <=> 4-Phospho-D-erythronate + NADH + H+ (R01825, EC 1.2.1.72). Catalysed by D-erythrose 4-phosphate dehydrogenase: O3O_20815.

Name of this pathway: Biosynthesis of cofactors - Escherichia coli O104:H4 2009EL-2071 (EAEC)
KEGG pathway eso01240
Class: Pathway map
